One subsystem of unknown_taxon_SEED_model (opencobra/COBRA.papers), a genome-scale metabolic model of Achromobacter insuavis: 25 reactions and 46 genes.
The model file names no subsystems; reactions are grouped by the subsystem or pathway that their identifiers have in BiGG, VMH, KEGG or MetaCyc, so a group may be only a fragment of its pathway.

reaction | equation | compartment | EC | gene rule | PMID
1-Pyrroline-4-hydroxy-2-carboxylate aminohydrolase (decyclizing) | NH3 + 2,5-Dioxopentanoate -> H2O + H+ + 1-Pyrroline-4-hydroxy-2-carboxylate | cytosol_0 | 3.5.4.22 | Achromobacter_insuavis_AXX_A__.RAST.CDS.5298 or Achromobacter_insuavis_AXX_A__.RAST.CDS.2909 | -
N2-Acetyl-L-ornithine:2-oxoglutarate aminotransferase | 2-Oxoglutarate + N-Acetylornithine <-> L-Glutamate + 2-Acetamido-5-oxopentanoate | cytosol_0 | 2.6.1.11 | Achromobacter_insuavis_AXX_A__.RAST.CDS.2206 or Achromobacter_insuavis_AXX_A__.RAST.CDS.3934 or Achromobacter_insuavis_AXX_A__.RAST.CDS.2199 or Achromobacter_insuavis_AXX_A__.RAST.CDS.2207 | -
ATP:L-glutamate 5-phosphotransferase | ATP + L-Glutamate <-> ADP + L-Glutamyl 5-phosphate | cytosol_0 | 2.7.2.11 | Achromobacter_insuavis_AXX_A__.RAST.CDS.1678 | -
L glutamate 5 semialdehyde NADP plus 5 oxidoreductase phosphorylating | NADPH + H+ + L-Glutamyl 5-phosphate -> NADP + Phosphate + L-Glutamate5-semialdehyde | cytosol_0 | 1.2.1.41 | Achromobacter_insuavis_AXX_A__.RAST.CDS.562 | -
L-glutamate 5-semialdehyde dehydratase (spontaneous) | L-Glutamate5-semialdehyde -> H2O + H+ + 1-Pyrroline-5-carboxylate | cytosol_0 | - | unknown gene | -
Proline dehydrogenase | FAD + L-Proline <-> FADH2 + 1-Pyrroline-5-carboxylate | cytosol_0 | 1.5.99.8 | Achromobacter_insuavis_AXX_A__.RAST.CDS.6076 or Achromobacter_insuavis_AXX_A__.RAST.CDS.4202 or Achromobacter_insuavis_AXX_A__.RAST.CDS.6075 | -
L-Proline:NADP+ 5-oxidoreductase | NADP + L-Proline <-> NADPH + 2 H+ + 1-Pyrroline-5-carboxylate | cytosol_0 | 1.5.1.2 | Achromobacter_insuavis_AXX_A__.RAST.CDS.4904 | -
L-Proline:NAD+ 5-oxidoreductase | NAD + L-Proline <-> NADH + 2 H+ + 1-Pyrroline-5-carboxylate | cytosol_0 | 1.5.1.2 | Achromobacter_insuavis_AXX_A__.RAST.CDS.4904 | -
L-Glutamate 5-semialdehyde:NAD+ oxidoreductase | H2O + NAD + L-Glutamate5-semialdehyde -> NADH + L-Glutamate + 2 H+ | cytosol_0 | 1.2.1.88, 1.5.1.12 | Achromobacter_insuavis_AXX_A__.RAST.CDS.6076 or Achromobacter_insuavis_AXX_A__.RAST.CDS.6075 | -
Acetyl-CoA:L-glutamate N-acetyltransferase | Acetyl-CoA + L-Glutamate -> CoA + H+ + N-Acetyl-L-glutamate | cytosol_0 | 2.3.1.1 | Achromobacter_insuavis_AXX_A__.RAST.CDS.3956 or Achromobacter_insuavis_AXX_A__.RAST.CDS.2702 | -
N2-Acetyl-L-ornithine:L-glutamate N-acetyltransferase | L-Glutamate + N-Acetylornithine <-> Ornithine + N-Acetyl-L-glutamate | cytosol_0 | 2.3.1.35 | Achromobacter_insuavis_AXX_A__.RAST.CDS.2702 | -
L ornithine carboxy lyase putrescine forming | Ornithine + H+ -> CO2 + Putrescine | cytosol_0 | 4.1.1.17 | Achromobacter_insuavis_AXX_A__.RAST.CDS.1375 | -
L ornithine ammonia lyase cyclizing L proline forming | Ornithine -> NH3 + L-Proline | cytosol_0 | 4.3.1.12 | Achromobacter_insuavis_AXX_A__.RAST.CDS.6056 or Achromobacter_insuavis_AXX_A__.RAST.CDS.2404 or Achromobacter_insuavis_AXX_A__.RAST.CDS.1251 or Achromobacter_insuavis_AXX_A__.RAST.CDS.1672 or Achromobacter_insuavis_AXX_A__.RAST.CDS.5065 | -
proline racemase | L-Proline <-> D-Proline | cytosol_0 | 5.1.1.4 | Achromobacter_insuavis_AXX_A__.RAST.CDS.595 | -
N2-Acetyl-L-ornithine amidohydrolase | H2O + N-Acetylornithine <-> Acetate + Ornithine | cytosol_0 | 3.5.1.14, 3.5.1.16 | Achromobacter_insuavis_AXX_A__.RAST.CDS.5833 or Achromobacter_insuavis_AXX_A__.RAST.CDS.3502 or Achromobacter_insuavis_AXX_A__.RAST.CDS.130 or Achromobacter_insuavis_AXX_A__.RAST.CDS.1171 or Achromobacter_insuavis_AXX_A__.RAST.CDS.3609 | -
Carbamoyl-phosphate:L-ornithine carbamoyltransferase | Ornithine + Carbamoylphosphate -> Phosphate + H+ + Citrulline | cytosol_0 | 2.1.3.3 | Achromobacter_insuavis_AXX_A__.RAST.CDS.3933 | -
ATP:N-acetyl-L-glutamate 5-phosphotransferase | ATP + N-Acetyl-L-glutamate <-> ADP + n-acetylglutamyl-phosphate | cytosol_0 | 2.7.2.8 | Achromobacter_insuavis_AXX_A__.RAST.CDS.1762 | -
N acetyl L glutamate 5 semialdehyde NADP plus 5 oxidoreductase phosphrylating | NADPH + H+ + n-acetylglutamyl-phosphate -> NADP + Phosphate + 2-Acetamido-5-oxopentanoate | cytosol_0 | 1.2.1.38 | Achromobacter_insuavis_AXX_A__.RAST.CDS.2803 or Achromobacter_insuavis_AXX_A__.RAST.CDS.5241 | -
4-Guanidinobutanamide amidohydrolase | H2O + 4-Guanidinobutanamide -> NH3 + 4-Guanidinobutanoate | cytosol_0 | 3.5.1.4 | Achromobacter_insuavis_AXX_A__.RAST.CDS.1669 or Achromobacter_insuavis_AXX_A__.RAST.CDS.421 or Achromobacter_insuavis_AXX_A__.RAST.CDS.4626 | -
L arginine carboxy lyase agmatine forming | L-Arginine + H+ -> CO2 + Agmatine | cytosol_0 | 4.1.1.19 | Achromobacter_insuavis_AXX_A__.RAST.CDS.1375 | -
L-Arginine amidinohydrolase | H2O + L-Arginine -> Ornithine + Urea | cytosol_0 | 3.5.3.1 | Achromobacter_insuavis_AXX_A__.RAST.CDS.4923 | -
trans 4 Hydroxy L proline acceptor oxidoreductase | FAD + trans-4-Hydroxy-L-proline <-> FADH2 + 3-Hydroxy-L-1-pyrroline-5-carboxylate | cytosol_0 | 1.5.-.- | Achromobacter_insuavis_AXX_A__.RAST.CDS.6076 or Achromobacter_insuavis_AXX_A__.RAST.CDS.4202 or Achromobacter_insuavis_AXX_A__.RAST.CDS.6075 | -
4-Aminobutyraldehyde:NAD+ oxidoreductase | H2O + NADP + 4-Aminobutanal -> NADPH + 2 H+ + GABA | cytosol_0 | 1.2.1.3 | Achromobacter_insuavis_AXX_A__.RAST.CDS.2069 or Achromobacter_insuavis_AXX_A__.RAST.CDS.1487 or Achromobacter_insuavis_AXX_A__.RAST.CDS.4119 or Achromobacter_insuavis_AXX_A__.RAST.CDS.2498 or Achromobacter_insuavis_AXX_A__.RAST.CDS.1246 or Achromobacter_insuavis_AXX_A__.RAST.CDS.5140 or Achromobacter_insuavis_AXX_A__.RAST.CDS.4403 | -
4-aminobutanal:NAD+ 1-oxidoreductase | H2O + NAD + 4-Aminobutanal -> NADH + 2 H+ + GABA | cytosol_0 | 1.2.1.-, 1.2.1.19, 1.2.1.3 | Achromobacter_insuavis_AXX_A__.RAST.CDS.2498 or Achromobacter_insuavis_AXX_A__.RAST.CDS.4119 or Achromobacter_insuavis_AXX_A__.RAST.CDS.1487 or Achromobacter_insuavis_AXX_A__.RAST.CDS.2069 or Achromobacter_insuavis_AXX_A__.RAST.CDS.1246 or Achromobacter_insuavis_AXX_A__.RAST.CDS.5140 or Achromobacter_insuavis_AXX_A__.RAST.CDS.4403 | -
Urea-1-carboxylate amidohydrolase | H2O + 3 H+ + Allophanate -> 2 CO2 + 2 NH3 | cytosol_0 | 3.5.1.54 | Achromobacter_insuavis_AXX_A__.RAST.CDS.912 or ((Achromobacter_insuavis_AXX_A__.RAST.CDS.2614 or Achromobacter_insuavis_AXX_A__.RAST.CDS.2349) and (Achromobacter_insuavis_AXX_A__.RAST.CDS.2350 or Achromobacter_insuavis_AXX_A__.RAST.CDS.2613)) | -

Subsystem: Arginine and proline metabolism